Riboflavin metabolism in Lactobacillus fermentum (strain NBRC 3956 / LMG 18251)
Subsystem of Path2Models BMID000000140872, a genome-scale metabolic model of Lactobacillus fermentum (strain NBRC 3956 / LMG 18251). It holds 10 reactions and 11 genes.
The model assigns no subsystems; reactions are grouped by the KEGG pathway of their KEGG reaction, so a group may be only a fragment of its pathway. Arrows are two-way because the pipeline did not curate directions.

1. ATP:FMN adenylyltransferase, EC 2.7.7.2
   H(+) + ATP + flavin mononucleotide <=> diphosphate(3-) + FAD  (intracellular)
   Genes: LAF_0736 or MetaCyc_GJ2S_781_MONOMER
   KEGG R00161

2. GTP 7,8-8,9-dihydrolase (diphosphate-forming), EC 3.5.4.25
   3 H2O + GTP <=> 2 H(+) + diphosphate(3-) + formate + 2,5-diamino-4-hydroxy-6-(5-phosphonatoribosylamino)pyrimidine(3-)  (intracellular)
   Genes: LAF_0774 or MetaCyc_GJ2S_819_MONOMER or MetaCyc_GJ2S_1841_MONOMER
   KEGG R00425

3. 2,5-Diamino-6-hydroxy-4-(5-phosphoribosylamino)-pyrimidine 2-aminohydrolase, EC 3.5.4.26
   H(+) + H2O + 2,5-diamino-4-hydroxy-6-(5-phosphonatoribosylamino)pyrimidine(3-) <=> NH4(+) + 5-amino-6-(5-phospho-D-ribosylamino)uracil  (intracellular)
   Genes: LAF_0776 or MetaCyc_GJ2S_821_MONOMER
   KEGG R03459

4. 5-amino-6-(5-phosphoribitylamino)uracil:NADP+ 1'-oxidoreductase, EC 1.1.1.193
   H(+) + 5-amino-6-(5-phospho-D-ribosylamino)uracil + NADPH <=> 5-amino-6-(5-phospho-D-ribitylamino)uracil + NADP(+)  (intracellular)
   Genes: LAF_0776 or MetaCyc_GJ2S_821_MONOMER
   KEGG R03458

5. R07280, EC 3.1.3.-
   5-amino-6-(D-ribitylamino)uracil + phosphate <=> 5-amino-6-(5-phospho-D-ribitylamino)uracil + H2O  (intracellular)
   KEGG R07280

6. D-ribulose 5-phosphate formate-lyase (L-3,4-dihydroxybutan-2-one 4-phosphate-forming), EC 4.1.99.12
   H(+) + 1-deoxy-L-glycero-tetrulose 4-phosphate + formate <=> D-ribulose 5-phosphate(2-)  (intracellular)
   Genes: LAF_0774 or MetaCyc_GJ2S_1841_MONOMER
   KEGG R07281

7. ATP:riboflavin 5'-phosphotransferase, EC 2.7.1.26
   H(+) + flavin mononucleotide + ADP <=> riboflavin + ATP  (intracellular)
   Genes: LAF_0736 or MetaCyc_GJ2S_781_MONOMER
   KEGG R00549

8. 6,7-Dimethyl-8-(1-D-ribityl)lumazine:6,7-dimethyl-8-(1-D-ribityl)lumazine 2,3-butanediyltransferase, EC 2.5.1.9
   H(+) + riboflavin + 5-amino-6-(D-ribitylamino)uracil <=> H(+) + 2 6,7-dimethyl-8-(1-D-ribityl)lumazine  (intracellular)
   Genes: LAF_0775 or MetaCyc_GJ2S_820_MONOMER
   KEGG R00066

9. 5-amino-6-(D-ribitylamino)uracil butanedionetransferase, EC 2.5.1.78, 2.5.1.9
   H(+) + 6,7-dimethyl-8-(1-D-ribityl)lumazine + 2 H2O + phosphate <=> H(+) + 1-deoxy-L-glycero-tetrulose 4-phosphate + 5-amino-6-(D-ribitylamino)uracil  (intracellular)
   Genes: LAF_0773 or MetaCyc_GJ2S_818_MONOMER
   KEGG R04457

10. CTP:riboflavin 5'-phosphotransferase, EC 2.7.1.161
   H(+) + CDP + flavin mononucleotide <=> riboflavin + CTP(3-)  (intracellular)
   Genes: LAF_0736
   KEGG R08574

Genes: LAF_0774, MetaCyc_GJ2S_1841_MONOMER, LAF_0736, MetaCyc_GJ2S_781_MONOMER, MetaCyc_GJ2S_819_MONOMER, LAF_0776, MetaCyc_GJ2S_821_MONOMER, LAF_0773, MetaCyc_GJ2S_818_MONOMER, LAF_0775, MetaCyc_GJ2S_820_MONOMER